One subsystem of AGORA2 Streptococcus pneumoniae GA44288, a genome-scale metabolic model of Streptococcus pneumoniae GA44288, version 2.01: 11 reactions and 9 genes.

1. NAD Kinase, EC 2.7.1.23
   ATP + NAD+ → ADP + H+ + NADP+  (cytosol)
   Genes: SPAR81_RS08485
   Rhea 18632; KEGG R00104; MetaNetX MNXR101882

2. NAD kinase (dTTP), EC 2.7.1.23
   dTTP + NAD+ → dTDP + H+ + NADP+  (cytosol)
   Genes: SPAR81_RS08485
   MetaNetX MNXR94325

3. Nicotinate-Nucleotide Diphosphorylase (Carboxylating), EC 2.4.2.19
   2 H+ + 5-Phospho-alpha-D-ribose 1-diphosphate + quinolinate(2-) → CO2 + Nicotinate D-ribonucleotide + Diphosphate  (cytosol)
   Genes: 760822.3.1922.peg
   Rhea 12736; KEGG R03348; MetaNetX MNXR101980

4. Nicotinate-Nucleotide Adenylyltransferase, EC 2.7.7.1, 2.7.7.18
   ATP + H+ + Nicotinate D-ribonucleotide → Deamino-NAD+ + Diphosphate  (cytosol)
   Genes: 760822.3.1643_4.peg
   Rhea 22863; KEGG R03005; MetaNetX MNXR101978

5. NAD synthase (nh3), EC 6.3.1.5, 6.3.5.1
   ATP + Deamino-NAD+ + Ammonium → AMP + H+ + NAD+ + Diphosphate  (cytosol)
   Genes: 760822.3.807.peg
   Rhea 21191; KEGG R00189; MetaNetX MNXR101897

6. Nicotinate-nucleotide dimethylbenzimidazole phosphoribosyltransferase, EC 2.4.2.21
   5,6-Dimethylbenzimidazole + Nicotinate D-ribonucleotide → N1-(5-Phospho-alpha-D-ribosyl)-5,6-dimethylbenzimidazole + H+ + Nicotinate  (cytosol)
   MetaNetX MNXR3837

7. NAPRTase, EC 2.4.2.11
   H+ + Nicotinate + 5-Phospho-alpha-D-ribose 1-diphosphate → Nicotinate D-ribonucleotide + Diphosphate  (cytosol)
   Genes: SPAR81_RS07010
   MetaNetX MNXR101910

8. nucleotide phosphatase, EC 2.4.2.1
   H+ + Nicotinate + alpha-D-Ribose 1-phosphate ⇌ Nicotinate D-ribonucleoside + phosphate  (cytosol)
   Genes: SPAR81_RS07230 or SPAR81_RS07250
   MetaNetX MNXR3856

9. NADH peroxidase
   Hydrogen peroxide + H+ + NADH → 2 H2O + NAD+  (cytosol)
   Genes: SPAR81_RS06795

10. Purine-Nucleoside Phosphorylase, EC 2.4.2.-, 2.4.2.1
   phosphate + N-Ribosylnicotinamide ⇌ H+ + Nicotinamide + alpha-D-Ribose 1-phosphate  (cytosol)
   Genes: (SPAR81_RS07230 or SPAR81_RS07250) or SPAR81_RS07230
   KEGG R02294; MetaNetX MNXR103048

11. nicotinamidase, EC 3.5.1.19
   H2O + Nicotinamide → Nicotinate + Ammonium  (cytosol)
   Genes: SPAR81_RS10250
   MetaNetX MNXR83458

Genes: SPAR81_RS08485, 760822.3.807.peg, SPAR81_RS07010, SPAR81_RS10250, 760822.3.1643_4.peg, 760822.3.1922.peg, SPAR81_RS07230, SPAR81_RS07250, SPAR81_RS06795

Subsystem: NAD metabolism